One subsystem of Generated by homology with MetaCyc database (JunGeng/Microbiota-D3), a genome-scale metabolic model of [Ruminococcus] lactaris ATCC 29176: 4 reactions and 5 genes.

1. carbamoyl phosphate synthase;carbamoyl-phosphate synthetase;carbamoyl phosphate synthetase;glutamine-dependent carbamoyl-phosphate synthase;carbamoyl-phosphate synthase (glutamine-hydrolysing), EC 6.3.5.5
   2 ATP + L-glutamine + hydrogencarbonate + H2O -> 2 ADP + carbamoyl phosphate + L-glutamate + 2 H+ + phosphate  (system)
   Genes: carB or NQ541_RS08435
   Rhea 18634; KEGG R00575

2. L-ornithine carbamoyltransferase;ornithine carbamoyltransferase, catabolic, EC 2.1.3.3
   carbamoyl phosphate + L-ornithine <-> L-citrulline + H+ + phosphate  (system)
   Genes: argF
   Rhea 19516; KEGG R01398

3. arginosuccinate synthetase;argininosuccinate synthase, EC 6.3.4.5
   ATP + L-aspartate + L-citrulline -> AMP + L-arginino-succinate + diphosphate + H+  (system)
   Genes: NQ541_RS03980
   Rhea 10932; KEGG R01954

4. argininosuccinate lyase;argininosuccinase, EC 4.3.2.1
   L-arginino-succinate <-> L-arginine + fumarate  (system)
   Genes: argH
   Rhea 24023; KEGG R01086

Genes: NQ541_RS03980, argH, carB, NQ541_RS08435, argF

Subsystem: L-arginine biosynthesis I (via L-ornithine)